# Nicotinate and nicotinamide metabolism - Halomicrobium sp. ZPS1
KEGG pathway hazp00760
Organism: Halomicrobium sp. ZPS1 (Prokaryotes > Archaea > Methanobacteriota > Halomicrobium)
Projected from a reference pathway through KEGG orthologs, so not all of it need apply to this organism.
Only part of this genome's gene assignments is listed here.
Class: Metabolism > Metabolism of cofactors and vitamins

Reactions:
* Iminoaspartate => Quinolinate. Quinolinate + 2 H2O + Orthophosphate <=> Iminoaspartate + Glycerone phosphate (R04292, EC 2.5.1.72). Catalysed by quinolinate synthase: nadA (GBQ70_10615).
* Quinolinate => Nicotinate D-ribonucleotide. Nicotinate D-ribonucleotide + Diphosphate + CO2 <=> Quinolinate + 5-Phospho-alpha-D-ribose 1-diphosphate (R03348, EC 2.4.2.19). Catalysed by nicotinate-nucleotide pyrophosphorylase (carboxylating): nadC (GBQ70_10605).
* Nicotinate D-ribonucleotide => Nicotinate D-ribonucleoside. Nicotinate D-ribonucleotide + H2O <=> Nicotinate D-ribonucleoside + Orthophosphate (R03346, EC 3.1.3.5). Catalysed by 5'/3'-nucleotidase: surE (GBQ70_14915).
* Nicotinamide D-ribonucleotide => Nicotinamide-beta-riboside. Nicotinamide D-ribonucleotide + H2O <=> Nicotinamide-beta-riboside + Orthophosphate (R02323, EC 3.1.3.5). Catalysed by 5'/3'-nucleotidase: surE.
